Pathway: Propanoate metabolism - Chlamydia trachomatis G/9301
KEGG pathway ctv00640
Organism: Chlamydia trachomatis G/9301 (Prokaryotes > Bacteria > Chlamydiota > Chlamydia)
Projected from a reference pathway through KEGG orthologs, so not all of it need apply to this organism.
Class: Metabolism > Carbohydrate metabolism

[Reactions]
Thiamin diphosphate + 2-Oxobutanoate => 2-(alpha-Hydroxypropyl)thiamine diphosphate. 2-Oxobutanoate + Thiamin diphosphate <=> 2-(alpha-Hydroxypropyl)thiamine diphosphate + CO2 (R10996, EC 1.2.4.4). Catalysed by 2-oxoisovalerate dehydrogenase E1 component: CTG9301_01750.
2-(alpha-Hydroxypropyl)thiamine diphosphate + Enzyme N6-(lipoyl)lysine <=> Enzyme N6-(S-propyldihydrolipoyl)lysine + Thiamin diphosphate (R10997, EC 1.2.4.4). Catalysed by 2-oxoisovalerate dehydrogenase E1 component: CTG9301_01750.
Enzyme N6-(dihydrolipoyl)lysine => Enzyme N6-(lipoyl)lysine. Enzyme N6-(dihydrolipoyl)lysine + NAD+ <=> Enzyme N6-(lipoyl)lysine + NADH + H+ (R07618, EC 1.8.1.4). Catalysed by dihydrolipoyl dehydrogenase: CTG9301_02935.
Acetyl-CoA => Malonyl-CoA. ATP + Acetyl-CoA + HCO3- <=> ADP + Orthophosphate + Malonyl-CoA (R00742, EC 6.4.1.2). Catalysed by acetyl-CoA carboxylase, biotin carboxylase subunit: CTG9301_00640; acetyl-CoA carboxylase carboxyl transferase subunit alpha: CTG9301_01360; acetyl-CoA carboxylase carboxyl transferase subunit beta: CTG9301_01505; acetyl-CoA carboxylase biotin carboxyl carrier protein: CTG9301_00635.
Succinate <=> Succinyl-CoA. ATP + Succinate + CoA <=> ADP + Orthophosphate + Succinyl-CoA (R00405, EC 6.2.1.5). Catalysed by succinyl-CoA synthetase alpha subunit: CTG9301_04380; succinyl-CoA synthetase beta subunit: sucC (CTG9301_04375).
